irreversible_cochliobolus_maize_leaf_community (niazchebuet/mazie_CH): Aminobenzoate degradation (part 2 of 3)
Organism: an organism or community that the file does not name
58 reactions and 32 genes.
The model file names no subsystems; reactions are grouped by the subsystem or pathway that their identifiers have in BiGG, VMH, KEGG or MetaCyc, so a group may be only a fragment of its pathway.

42. rxn07511
   Phenylboronic Acid + Oxygen → Boric Acid + Phenol  (q)
   Genes: GRMZM2G062151 or AC209987.4_FG002 or GRMZM2G062151 or GRMZM2G075161 or GRMZM2G062151 or GRMZM2G159353 or GRMZM2G062151 or GRMZM2G470442 or GRMZM2G062151 or GRMZM2G143235 or GRMZM2G062151 or GRMZM2G103773 or GRMZM2G062151 or GRMZM2G140915 or GRMZM2G062151 or GRMZM2G058925 or GRMZM2G062151 or GRMZM2G015542 or GRMZM2G062151 or GRMZM2G013956 or GRMZM2G062151 or GRMZM2G431288 or GRMZM2G062151 or GRMZM2G013357 or GRMZM2G062151 or GRMZM2G057086 or GRMZM2G062151 or GRMZM2G012391 or GRMZM2G062151 or GRMZM2G167986 or GRMZM2G062151 or GRMZM2G013082 or GRMZM2G062151 or GRMZM2G070109 or GRMZM2G062151 or GRMZM2G350020 or GRMZM2G062151 or AC205536.3_FG003 or GRMZM2G062151 or GRMZM2G004161 or GRMZM2G062151 or GRMZM2G078373 or GRMZM2G062151 or AC210173.4_FG005 or GRMZM2G062151 or GRMZM2G062151 or GRMZM2G012966 or AC209987.4_FG002 or GRMZM2G075161 or AC209987.4_FG002 or GRMZM2G159353 or AC209987.4_FG002 or GRMZM2G470442 or AC209987.4_FG002 or GRMZM2G143235 or AC209987.4_FG002 or GRMZM2G103773 or AC209987.4_FG002 or GRMZM2G140915 or AC209987.4_FG002 or GRMZM2G058925 or AC209987.4_FG002 or GRMZM2G015542 or AC209987.4_FG002 or GRMZM2G013956 or AC209987.4_FG002 or GRMZM2G431288 or AC209987.4_FG002 or GRMZM2G013357 or AC209987.4_FG002 or GRMZM2G057086 or AC209987.4_FG002 or GRMZM2G012391 or AC209987.4_FG002 or GRMZM2G167986 or AC209987.4_FG002 or GRMZM2G013082 or AC209987.4_FG002 or GRMZM2G070109 or AC209987.4_FG002 or GRMZM2G350020 or AC209987.4_FG002 or AC205536.3_FG003 or AC209987.4_FG002 or GRMZM2G004161 or AC209987.4_FG002 or GRMZM2G078373 or AC209987.4_FG002 or AC210173.4_FG005 or AC209987.4_FG002 or AC209987.4_FG002 or GRMZM2G012966 or GRMZM2G075161 or GRMZM2G159353 or GRMZM2G075161 or GRMZM2G470442 or GRMZM2G075161 or GRMZM2G143235 or GRMZM2G075161 or GRMZM2G103773 or GRMZM2G075161 or GRMZM2G140915 or GRMZM2G075161 or GRMZM2G058925 or GRMZM2G075161 or GRMZM2G015542 or GRMZM2G075161 or GRMZM2G013956 or GRMZM2G075161 or GRMZM2G431288 or GRMZM2G075161 or GRMZM2G013357 or GRMZM2G075161 or GRMZM2G057086 or GRMZM2G075161 or GRMZM2G012391 or GRMZM2G075161 or GRMZM2G167986 or GRMZM2G075161 or GRMZM2G013082 or GRMZM2G075161 or GRMZM2G070109 or GRMZM2G075161 or GRMZM2G350020 or GRMZM2G075161 or AC205536.3_FG003 or GRMZM2G075161 or GRMZM2G004161 or GRMZM2G075161 or GRMZM2G078373 or GRMZM2G075161 or AC210173.4_FG005 or GRMZM2G075161 or GRMZM2G075161 or GRMZM2G012966 or GRMZM2G159353 or GRMZM2G470442 or GRMZM2G159353 or GRMZM2G143235 or GRMZM2G159353 or GRMZM2G103773 or GRMZM2G159353 or GRMZM2G140915 or GRMZM2G159353 or GRMZM2G058925 or GRMZM2G159353 or GRMZM2G015542 or GRMZM2G159353 or GRMZM2G013956 or GRMZM2G159353 or GRMZM2G431288 or GRMZM2G159353 or GRMZM2G013357 or GRMZM2G159353 or GRMZM2G057086 or GRMZM2G159353 or GRMZM2G012391 or GRMZM2G159353 or GRMZM2G167986 or GRMZM2G159353 or GRMZM2G013082 or GRMZM2G159353 or GRMZM2G070109 or GRMZM2G159353 or GRMZM2G350020 or GRMZM2G159353 or AC205536.3_FG003 or GRMZM2G159353 or GRMZM2G004161 or GRMZM2G159353 or GRMZM2G078373 or GRMZM2G159353 or AC210173.4_FG005 or GRMZM2G159353 or GRMZM2G159353 or GRMZM2G012966 or GRMZM2G470442 or GRMZM2G143235 or GRMZM2G470442 or GRMZM2G103773 or GRMZM2G470442 or GRMZM2G140915 or GRMZM2G470442 or GRMZM2G058925 or GRMZM2G470442 or GRMZM2G015542 or GRMZM2G470442 or GRMZM2G013956 or GRMZM2G470442 or GRMZM2G431288 or GRMZM2G470442 or GRMZM2G013357 or GRMZM2G470442 or GRMZM2G057086 or GRMZM2G470442 or GRMZM2G012391 or GRMZM2G470442 or GRMZM2G167986 or GRMZM2G470442 or GRMZM2G013082 or GRMZM2G470442 or GRMZM2G070109 or GRMZM2G470442 or GRMZM2G350020 or GRMZM2G470442 or AC205536.3_FG003 or GRMZM2G470442 or GRMZM2G004161 or GRMZM2G470442 or GRMZM2G078373 or GRMZM2G470442 or AC210173.4_FG005 or GRMZM2G470442 or GRMZM2G470442 or GRMZM2G012966 or GRMZM2G143235 or GRMZM2G103773 or GRMZM2G143235 or GRMZM2G140915 or GRMZM2G143235 or GRMZM2G058925 or GRMZM2G143235 or GRMZM2G015542 or GRMZM2G143235 or GRMZM2G013956 or GRMZM2G143235 or GRMZM2G431288 or GRMZM2G143235 or GRMZM2G013357 or GRMZM2G143235 or GRMZM2G057086 or GRMZM2G143235 or GRMZM2G012391 or GRMZM2G143235 or GRMZM2G167986 or GRMZM2G143235 or GRMZM2G013082 or GRMZM2G143235 or GRMZM2G070109 or GRMZM2G143235 or GRMZM2G350020 or GRMZM2G143235 or AC205536.3_FG003 or GRMZM2G143235 or GRMZM2G004161 or GRMZM2G143235 or GRMZM2G078373 or GRMZM2G143235 or AC210173.4_FG005 or GRMZM2G143235 or GRMZM2G143235 or GRMZM2G012966 or GRMZM2G103773 or GRMZM2G140915 or GRMZM2G103773 or GRMZM2G058925 or GRMZM2G103773 or GRMZM2G015542 or GRMZM2G103773 or GRMZM2G013956 or GRMZM2G103773 or GRMZM2G431288 or GRMZM2G103773 or GRMZM2G013357 or GRMZM2G103773 or GRMZM2G057086 or GRMZM2G103773 or GRMZM2G012391 or GRMZM2G103773 or GRMZM2G167986 or GRMZM2G103773 or GRMZM2G013082 or GRMZM2G103773 or GRMZM2G070109 or GRMZM2G103773 or GRMZM2G350020 or GRMZM2G103773 or AC205536.3_FG003 or GRMZM2G103773 or GRMZM2G004161 or GRMZM2G103773 or GRMZM2G078373 or GRMZM2G103773 or AC210173.4_FG005 or GRMZM2G103773 or GRMZM2G103773 or GRMZM2G012966 or GRMZM2G140915 or GRMZM2G058925 or GRMZM2G140915 or GRMZM2G015542 or GRMZM2G140915 or GRMZM2G013956 or GRMZM2G140915 or GRMZM2G431288 or GRMZM2G140915 or GRMZM2G013357 or GRMZM2G140915 or GRMZM2G057086 or GRMZM2G140915 or GRMZM2G012391 or GRMZM2G140915 or GRMZM2G167986 or GRMZM2G140915 or GRMZM2G013082 or GRMZM2G140915 or GRMZM2G070109 or GRMZM2G140915 or GRMZM2G350020 or GRMZM2G140915 or AC205536.3_FG003 or GRMZM2G140915 or GRMZM2G004161 or GRMZM2G140915 or GRMZM2G078373 or GRMZM2G140915 or AC210173.4_FG005 or GRMZM2G140915 or GRMZM2G140915 or GRMZM2G012966 or GRMZM2G058925 or GRMZM2G015542 or GRMZM2G058925 or GRMZM2G013956 or GRMZM2G058925 or GRMZM2G431288 or GRMZM2G058925 or GRMZM2G013357 or GRMZM2G058925 or GRMZM2G057086 or GRMZM2G058925 or GRMZM2G012391 or GRMZM2G058925 or GRMZM2G167986 or GRMZM2G058925 or GRMZM2G013082 or GRMZM2G058925 or GRMZM2G070109 or GRMZM2G058925 or GRMZM2G350020 or GRMZM2G058925 or AC205536.3_FG003 or GRMZM2G058925 or GRMZM2G004161 or GRMZM2G058925 or GRMZM2G078373 or GRMZM2G058925 or AC210173.4_FG005 or GRMZM2G058925 or GRMZM2G058925 or GRMZM2G012966 or GRMZM2G015542 or GRMZM2G013956 or GRMZM2G015542 or GRMZM2G431288 or GRMZM2G015542 or GRMZM2G013357 or GRMZM2G015542 or GRMZM2G057086 or GRMZM2G015542 or GRMZM2G012391 or GRMZM2G015542 or GRMZM2G167986 or GRMZM2G015542 or GRMZM2G013082 or GRMZM2G015542 or GRMZM2G070109 or GRMZM2G015542 or GRMZM2G350020 or GRMZM2G015542 or AC205536.3_FG003 or GRMZM2G015542 or GRMZM2G004161 or GRMZM2G015542 or GRMZM2G078373 or GRMZM2G015542 or AC210173.4_FG005 or GRMZM2G015542 or GRMZM2G015542 or GRMZM2G012966 or GRMZM2G013956 or GRMZM2G431288 or GRMZM2G013956 or GRMZM2G013357 or GRMZM2G013956 or GRMZM2G057086 or GRMZM2G013956 or GRMZM2G012391 or GRMZM2G013956 or GRMZM2G167986 or GRMZM2G013956 or GRMZM2G013082 or GRMZM2G013956 or GRMZM2G070109 or GRMZM2G013956 or GRMZM2G350020 or GRMZM2G013956 or AC205536.3_FG003 or GRMZM2G013956 or GRMZM2G004161 or GRMZM2G013956 or GRMZM2G078373 or GRMZM2G013956 or AC210173.4_FG005 or GRMZM2G013956 or GRMZM2G013956 or GRMZM2G012966 or GRMZM2G431288 or GRMZM2G013357 or GRMZM2G431288 or GRMZM2G057086 or GRMZM2G431288 or GRMZM2G012391 or GRMZM2G431288 or GRMZM2G167986 or GRMZM2G431288 or GRMZM2G013082 or GRMZM2G431288 or GRMZM2G070109 or GRMZM2G431288 or GRMZM2G350020 or GRMZM2G431288 or AC205536.3_FG003 or GRMZM2G431288 or GRMZM2G004161 or GRMZM2G431288 or GRMZM2G078373 or GRMZM2G431288 or AC210173.4_FG005 or GRMZM2G431288 or GRMZM2G431288 or GRMZM2G012966 or GRMZM2G013357 or GRMZM2G057086 or GRMZM2G013357 or GRMZM2G012391 or GRMZM2G013357 or GRMZM2G167986 or GRMZM2G013357 or GRMZM2G013082 or GRMZM2G013357 or GRMZM2G070109 or GRMZM2G013357 or GRMZM2G350020 or GRMZM2G013357 or AC205536.3_FG003 or GRMZM2G013357 or GRMZM2G004161 or GRMZM2G013357 or GRMZM2G078373 or GRMZM2G013357 or AC210173.4_FG005 or GRMZM2G013357 or GRMZM2G013357 or GRMZM2G012966 or GRMZM2G057086 or GRMZM2G012391 or GRMZM2G057086 or GRMZM2G167986 or GRMZM2G057086 or GRMZM2G013082 or GRMZM2G057086 or GRMZM2G070109 or GRMZM2G057086 or GRMZM2G350020 or GRMZM2G057086 or AC205536.3_FG003 or GRMZM2G057086 or GRMZM2G004161 or GRMZM2G057086 or GRMZM2G078373 or GRMZM2G057086 or AC210173.4_FG005 or GRMZM2G057086 or GRMZM2G057086 or GRMZM2G012966 or GRMZM2G012391 or GRMZM2G167986 or GRMZM2G012391 or GRMZM2G013082 or GRMZM2G012391 or GRMZM2G070109 or GRMZM2G012391 or GRMZM2G350020 or GRMZM2G012391 or AC205536.3_FG003 or GRMZM2G012391 or GRMZM2G004161 or GRMZM2G012391 or GRMZM2G078373 or GRMZM2G012391 or AC210173.4_FG005 or GRMZM2G012391 or GRMZM2G012391 or GRMZM2G012966 or GRMZM2G167986 or GRMZM2G013082 or GRMZM2G167986 or GRMZM2G070109 or GRMZM2G167986 or GRMZM2G350020 or GRMZM2G167986 or AC205536.3_FG003 or GRMZM2G167986 or GRMZM2G004161 or GRMZM2G167986 or GRMZM2G078373 or GRMZM2G167986 or AC210173.4_FG005 or GRMZM2G167986 or GRMZM2G167986 or GRMZM2G012966 or GRMZM2G013082 or GRMZM2G070109 or GRMZM2G013082 or GRMZM2G350020 or GRMZM2G013082 or AC205536.3_FG003 or GRMZM2G013082 or GRMZM2G004161 or GRMZM2G013082 or GRMZM2G078373 or GRMZM2G013082 or AC210173.4_FG005 or GRMZM2G013082 or GRMZM2G013082 or GRMZM2G012966 or GRMZM2G070109 or GRMZM2G350020 or GRMZM2G070109 or AC205536.3_FG003 or GRMZM2G070109 or GRMZM2G004161 or GRMZM2G070109 or GRMZM2G078373 or GRMZM2G070109 or AC210173.4_FG005 or GRMZM2G070109 or GRMZM2G070109 or GRMZM2G012966 or GRMZM2G350020 or AC205536.3_FG003 or GRMZM2G350020 or GRMZM2G004161 or GRMZM2G350020 or GRMZM2G078373 or GRMZM2G350020 or AC210173.4_FG005 or GRMZM2G350020 or GRMZM2G350020 or GRMZM2G012966 or AC205536.3_FG003 or GRMZM2G004161 or AC205536.3_FG003 or GRMZM2G078373 or AC205536.3_FG003 or AC210173.4_FG005 or AC205536.3_FG003 or AC205536.3_FG003 or GRMZM2G012966 or GRMZM2G004161 or GRMZM2G078373 or GRMZM2G004161 or AC210173.4_FG005 or GRMZM2G004161 or GRMZM2G004161 or GRMZM2G012966 or GRMZM2G078373 or AC210173.4_FG005 or GRMZM2G078373 or GRMZM2G078373 or GRMZM2G012966 or AC210173.4_FG005 or AC210173.4_FG005 or GRMZM2G012966 or GRMZM2G012966

43. aniline dioxygenase
   Oxygen + Aniline → Ammonia + Catechol  (compartment p)
   Genes: GRMZM2G062151 or AC209987.4_FG002 or GRMZM2G062151 or GRMZM2G075161 or GRMZM2G062151 or GRMZM2G159353 or GRMZM2G062151 or GRMZM2G470442 or GRMZM2G062151 or GRMZM2G143235 or GRMZM2G062151 or GRMZM2G103773 or GRMZM2G062151 or GRMZM2G140915 or GRMZM2G062151 or GRMZM2G058925 or GRMZM2G062151 or GRMZM2G015542 or GRMZM2G062151 or GRMZM2G013956 or GRMZM2G062151 or GRMZM2G431288 or GRMZM2G062151 or GRMZM2G013357 or GRMZM2G062151 or GRMZM2G057086 or GRMZM2G062151 or GRMZM2G012391 or GRMZM2G062151 or GRMZM2G167986 or GRMZM2G062151 or GRMZM2G013082 or GRMZM2G062151 or GRMZM2G070109 or GRMZM2G062151 or GRMZM2G350020 or GRMZM2G062151 or AC205536.3_FG003 or GRMZM2G062151 or GRMZM2G004161 or GRMZM2G062151 or GRMZM2G078373 or GRMZM2G062151 or AC210173.4_FG005 or GRMZM2G062151 or GRMZM2G062151 or GRMZM2G012966 or AC209987.4_FG002 or GRMZM2G075161 or AC209987.4_FG002 or GRMZM2G159353 or AC209987.4_FG002 or GRMZM2G470442 or AC209987.4_FG002 or GRMZM2G143235 or AC209987.4_FG002 or GRMZM2G103773 or AC209987.4_FG002 or GRMZM2G140915 or AC209987.4_FG002 or GRMZM2G058925 or AC209987.4_FG002 or GRMZM2G015542 or AC209987.4_FG002 or GRMZM2G013956 or AC209987.4_FG002 or GRMZM2G431288 or AC209987.4_FG002 or GRMZM2G013357 or AC209987.4_FG002 or GRMZM2G057086 or AC209987.4_FG002 or GRMZM2G012391 or AC209987.4_FG002 or GRMZM2G167986 or AC209987.4_FG002 or GRMZM2G013082 or AC209987.4_FG002 or GRMZM2G070109 or AC209987.4_FG002 or GRMZM2G350020 or AC209987.4_FG002 or AC205536.3_FG003 or AC209987.4_FG002 or GRMZM2G004161 or AC209987.4_FG002 or GRMZM2G078373 or AC209987.4_FG002 or AC210173.4_FG005 or AC209987.4_FG002 or AC209987.4_FG002 or GRMZM2G012966 or GRMZM2G075161 or GRMZM2G159353 or GRMZM2G075161 or GRMZM2G470442 or GRMZM2G075161 or GRMZM2G143235 or GRMZM2G075161 or GRMZM2G103773 or GRMZM2G075161 or GRMZM2G140915 or GRMZM2G075161 or GRMZM2G058925 or GRMZM2G075161 or GRMZM2G015542 or GRMZM2G075161 or GRMZM2G013956 or GRMZM2G075161 or GRMZM2G431288 or GRMZM2G075161 or GRMZM2G013357 or GRMZM2G075161 or GRMZM2G057086 or GRMZM2G075161 or GRMZM2G012391 or GRMZM2G075161 or GRMZM2G167986 or GRMZM2G075161 or GRMZM2G013082 or GRMZM2G075161 or GRMZM2G070109 or GRMZM2G075161 or GRMZM2G350020 or GRMZM2G075161 or AC205536.3_FG003 or GRMZM2G075161 or GRMZM2G004161 or GRMZM2G075161 or GRMZM2G078373 or GRMZM2G075161 or AC210173.4_FG005 or GRMZM2G075161 or GRMZM2G075161 or GRMZM2G012966 or GRMZM2G159353 or GRMZM2G470442 or GRMZM2G159353 or GRMZM2G143235 or GRMZM2G159353 or GRMZM2G103773 or GRMZM2G159353 or GRMZM2G140915 or GRMZM2G159353 or GRMZM2G058925 or GRMZM2G159353 or GRMZM2G015542 or GRMZM2G159353 or GRMZM2G013956 or GRMZM2G159353 or GRMZM2G431288 or GRMZM2G159353 or GRMZM2G013357 or GRMZM2G159353 or GRMZM2G057086 or GRMZM2G159353 or GRMZM2G012391 or GRMZM2G159353 or GRMZM2G167986 or GRMZM2G159353 or GRMZM2G013082 or GRMZM2G159353 or GRMZM2G070109 or GRMZM2G159353 or GRMZM2G350020 or GRMZM2G159353 or AC205536.3_FG003 or GRMZM2G159353 or GRMZM2G004161 or GRMZM2G159353 or GRMZM2G078373 or GRMZM2G159353 or AC210173.4_FG005 or GRMZM2G159353 or GRMZM2G159353 or GRMZM2G012966 or GRMZM2G470442 or GRMZM2G143235 or GRMZM2G470442 or GRMZM2G103773 or GRMZM2G470442 or GRMZM2G140915 or GRMZM2G470442 or GRMZM2G058925 or GRMZM2G470442 or GRMZM2G015542 or GRMZM2G470442 or GRMZM2G013956 or GRMZM2G470442 or GRMZM2G431288 or GRMZM2G470442 or GRMZM2G013357 or GRMZM2G470442 or GRMZM2G057086 or GRMZM2G470442 or GRMZM2G012391 or GRMZM2G470442 or GRMZM2G167986 or GRMZM2G470442 or GRMZM2G013082 or GRMZM2G470442 or GRMZM2G070109 or GRMZM2G470442 or GRMZM2G350020 or GRMZM2G470442 or AC205536.3_FG003 or GRMZM2G470442 or GRMZM2G004161 or GRMZM2G470442 or GRMZM2G078373 or GRMZM2G470442 or AC210173.4_FG005 or GRMZM2G470442 or GRMZM2G470442 or GRMZM2G012966 or GRMZM2G143235 or GRMZM2G103773 or GRMZM2G143235 or GRMZM2G140915 or GRMZM2G143235 or GRMZM2G058925 or GRMZM2G143235 or GRMZM2G015542 or GRMZM2G143235 or GRMZM2G013956 or GRMZM2G143235 or GRMZM2G431288 or GRMZM2G143235 or GRMZM2G013357 or GRMZM2G143235 or GRMZM2G057086 or GRMZM2G143235 or GRMZM2G012391 or GRMZM2G143235 or GRMZM2G167986 or GRMZM2G143235 or GRMZM2G013082 or GRMZM2G143235 or GRMZM2G070109 or GRMZM2G143235 or GRMZM2G350020 or GRMZM2G143235 or AC205536.3_FG003 or GRMZM2G143235 or GRMZM2G004161 or GRMZM2G143235 or GRMZM2G078373 or GRMZM2G143235 or AC210173.4_FG005 or GRMZM2G143235 or GRMZM2G143235 or GRMZM2G012966 or GRMZM2G103773 or GRMZM2G140915 or GRMZM2G103773 or GRMZM2G058925 or GRMZM2G103773 or GRMZM2G015542 or GRMZM2G103773 or GRMZM2G013956 or GRMZM2G103773 or GRMZM2G431288 or GRMZM2G103773 or GRMZM2G013357 or GRMZM2G103773 or GRMZM2G057086 or GRMZM2G103773 or GRMZM2G012391 or GRMZM2G103773 or GRMZM2G167986 or GRMZM2G103773 or GRMZM2G013082 or GRMZM2G103773 or GRMZM2G070109 or GRMZM2G103773 or GRMZM2G350020 or GRMZM2G103773 or AC205536.3_FG003 or GRMZM2G103773 or GRMZM2G004161 or GRMZM2G103773 or GRMZM2G078373 or GRMZM2G103773 or AC210173.4_FG005 or GRMZM2G103773 or GRMZM2G103773 or GRMZM2G012966 or GRMZM2G140915 or GRMZM2G058925 or GRMZM2G140915 or GRMZM2G015542 or GRMZM2G140915 or GRMZM2G013956 or GRMZM2G140915 or GRMZM2G431288 or GRMZM2G140915 or GRMZM2G013357 or GRMZM2G140915 or GRMZM2G057086 or GRMZM2G140915 or GRMZM2G012391 or GRMZM2G140915 or GRMZM2G167986 or GRMZM2G140915 or GRMZM2G013082 or GRMZM2G140915 or GRMZM2G070109 or GRMZM2G140915 or GRMZM2G350020 or GRMZM2G140915 or AC205536.3_FG003 or GRMZM2G140915 or GRMZM2G004161 or GRMZM2G140915 or GRMZM2G078373 or GRMZM2G140915 or AC210173.4_FG005 or GRMZM2G140915 or GRMZM2G140915 or GRMZM2G012966 or GRMZM2G058925 or GRMZM2G015542 or GRMZM2G058925 or GRMZM2G013956 or GRMZM2G058925 or GRMZM2G431288 or GRMZM2G058925 or GRMZM2G013357 or GRMZM2G058925 or GRMZM2G057086 or GRMZM2G058925 or GRMZM2G012391 or GRMZM2G058925 or GRMZM2G167986 or GRMZM2G058925 or GRMZM2G013082 or GRMZM2G058925 or GRMZM2G070109 or GRMZM2G058925 or GRMZM2G350020 or GRMZM2G058925 or AC205536.3_FG003 or GRMZM2G058925 or GRMZM2G004161 or GRMZM2G058925 or GRMZM2G078373 or GRMZM2G058925 or AC210173.4_FG005 or GRMZM2G058925 or GRMZM2G058925 or GRMZM2G012966 or GRMZM2G015542 or GRMZM2G013956 or GRMZM2G015542 or GRMZM2G431288 or GRMZM2G015542 or GRMZM2G013357 or GRMZM2G015542 or GRMZM2G057086 or GRMZM2G015542 or GRMZM2G012391 or GRMZM2G015542 or GRMZM2G167986 or GRMZM2G015542 or GRMZM2G013082 or GRMZM2G015542 or GRMZM2G070109 or GRMZM2G015542 or GRMZM2G350020 or GRMZM2G015542 or AC205536.3_FG003 or GRMZM2G015542 or GRMZM2G004161 or GRMZM2G015542 or GRMZM2G078373 or GRMZM2G015542 or AC210173.4_FG005 or GRMZM2G015542 or GRMZM2G015542 or GRMZM2G012966 or GRMZM2G013956 or GRMZM2G431288 or GRMZM2G013956 or GRMZM2G013357 or GRMZM2G013956 or GRMZM2G057086 or GRMZM2G013956 or GRMZM2G012391 or GRMZM2G013956 or GRMZM2G167986 or GRMZM2G013956 or GRMZM2G013082 or GRMZM2G013956 or GRMZM2G070109 or GRMZM2G013956 or GRMZM2G350020 or GRMZM2G013956 or AC205536.3_FG003 or GRMZM2G013956 or GRMZM2G004161 or GRMZM2G013956 or GRMZM2G078373 or GRMZM2G013956 or AC210173.4_FG005 or GRMZM2G013956 or GRMZM2G013956 or GRMZM2G012966 or GRMZM2G431288 or GRMZM2G013357 or GRMZM2G431288 or GRMZM2G057086 or GRMZM2G431288 or GRMZM2G012391 or GRMZM2G431288 or GRMZM2G167986 or GRMZM2G431288 or GRMZM2G013082 or GRMZM2G431288 or GRMZM2G070109 or GRMZM2G431288 or GRMZM2G350020 or GRMZM2G431288 or AC205536.3_FG003 or GRMZM2G431288 or GRMZM2G004161 or GRMZM2G431288 or GRMZM2G078373 or GRMZM2G431288 or AC210173.4_FG005 or GRMZM2G431288 or GRMZM2G431288 or GRMZM2G012966 or GRMZM2G013357 or GRMZM2G057086 or GRMZM2G013357 or GRMZM2G012391 or GRMZM2G013357 or GRMZM2G167986 or GRMZM2G013357 or GRMZM2G013082 or GRMZM2G013357 or GRMZM2G070109 or GRMZM2G013357 or GRMZM2G350020 or GRMZM2G013357 or AC205536.3_FG003 or GRMZM2G013357 or GRMZM2G004161 or GRMZM2G013357 or GRMZM2G078373 or GRMZM2G013357 or AC210173.4_FG005 or GRMZM2G013357 or GRMZM2G013357 or GRMZM2G012966 or GRMZM2G057086 or GRMZM2G012391 or GRMZM2G057086 or GRMZM2G167986 or GRMZM2G057086 or GRMZM2G013082 or GRMZM2G057086 or GRMZM2G070109 or GRMZM2G057086 or GRMZM2G350020 or GRMZM2G057086 or AC205536.3_FG003 or GRMZM2G057086 or GRMZM2G004161 or GRMZM2G057086 or GRMZM2G078373 or GRMZM2G057086 or AC210173.4_FG005 or GRMZM2G057086 or GRMZM2G057086 or GRMZM2G012966 or GRMZM2G012391 or GRMZM2G167986 or GRMZM2G012391 or GRMZM2G013082 or GRMZM2G012391 or GRMZM2G070109 or GRMZM2G012391 or GRMZM2G350020 or GRMZM2G012391 or AC205536.3_FG003 or GRMZM2G012391 or GRMZM2G004161 or GRMZM2G012391 or GRMZM2G078373 or GRMZM2G012391 or AC210173.4_FG005 or GRMZM2G012391 or GRMZM2G012391 or GRMZM2G012966 or GRMZM2G167986 or GRMZM2G013082 or GRMZM2G167986 or GRMZM2G070109 or GRMZM2G167986 or GRMZM2G350020 or GRMZM2G167986 or AC205536.3_FG003 or GRMZM2G167986 or GRMZM2G004161 or GRMZM2G167986 or GRMZM2G078373 or GRMZM2G167986 or AC210173.4_FG005 or GRMZM2G167986 or GRMZM2G167986 or GRMZM2G012966 or GRMZM2G013082 or GRMZM2G070109 or GRMZM2G013082 or GRMZM2G350020 or GRMZM2G013082 or AC205536.3_FG003 or GRMZM2G013082 or GRMZM2G004161 or GRMZM2G013082 or GRMZM2G078373 or GRMZM2G013082 or AC210173.4_FG005 or GRMZM2G013082 or GRMZM2G013082 or GRMZM2G012966 or GRMZM2G070109 or GRMZM2G350020 or GRMZM2G070109 or AC205536.3_FG003 or GRMZM2G070109 or GRMZM2G004161 or GRMZM2G070109 or GRMZM2G078373 or GRMZM2G070109 or AC210173.4_FG005 or GRMZM2G070109 or GRMZM2G070109 or GRMZM2G012966 or GRMZM2G350020 or AC205536.3_FG003 or GRMZM2G350020 or GRMZM2G004161 or GRMZM2G350020 or GRMZM2G078373 or GRMZM2G350020 or AC210173.4_FG005 or GRMZM2G350020 or GRMZM2G350020 or GRMZM2G012966 or AC205536.3_FG003 or GRMZM2G004161 or AC205536.3_FG003 or GRMZM2G078373 or AC205536.3_FG003 or AC210173.4_FG005 or AC205536.3_FG003 or AC205536.3_FG003 or GRMZM2G012966 or GRMZM2G004161 or GRMZM2G078373 or GRMZM2G004161 or AC210173.4_FG005 or GRMZM2G004161 or GRMZM2G004161 or GRMZM2G012966 or GRMZM2G078373 or AC210173.4_FG005 or GRMZM2G078373 or GRMZM2G078373 or GRMZM2G012966 or AC210173.4_FG005 or AC210173.4_FG005 or GRMZM2G012966 or GRMZM2G012966

44. aniline dioxygenase
   Oxygen + Aniline → Ammonia + Catechol  (q)
   Genes: GRMZM2G062151 or AC209987.4_FG002 or GRMZM2G062151 or GRMZM2G075161 or GRMZM2G062151 or GRMZM2G159353 or GRMZM2G062151 or GRMZM2G470442 or GRMZM2G062151 or GRMZM2G143235 or GRMZM2G062151 or GRMZM2G103773 or GRMZM2G062151 or GRMZM2G140915 or GRMZM2G062151 or GRMZM2G058925 or GRMZM2G062151 or GRMZM2G015542 or GRMZM2G062151 or GRMZM2G013956 or GRMZM2G062151 or GRMZM2G431288 or GRMZM2G062151 or GRMZM2G013357 or GRMZM2G062151 or GRMZM2G057086 or GRMZM2G062151 or GRMZM2G012391 or GRMZM2G062151 or GRMZM2G167986 or GRMZM2G062151 or GRMZM2G013082 or GRMZM2G062151 or GRMZM2G070109 or GRMZM2G062151 or GRMZM2G350020 or GRMZM2G062151 or AC205536.3_FG003 or GRMZM2G062151 or GRMZM2G004161 or GRMZM2G062151 or GRMZM2G078373 or GRMZM2G062151 or AC210173.4_FG005 or GRMZM2G062151 or GRMZM2G062151 or GRMZM2G012966 or AC209987.4_FG002 or GRMZM2G075161 or AC209987.4_FG002 or GRMZM2G159353 or AC209987.4_FG002 or GRMZM2G470442 or AC209987.4_FG002 or GRMZM2G143235 or AC209987.4_FG002 or GRMZM2G103773 or AC209987.4_FG002 or GRMZM2G140915 or AC209987.4_FG002 or GRMZM2G058925 or AC209987.4_FG002 or GRMZM2G015542 or AC209987.4_FG002 or GRMZM2G013956 or AC209987.4_FG002 or GRMZM2G431288 or AC209987.4_FG002 or GRMZM2G013357 or AC209987.4_FG002 or GRMZM2G057086 or AC209987.4_FG002 or GRMZM2G012391 or AC209987.4_FG002 or GRMZM2G167986 or AC209987.4_FG002 or GRMZM2G013082 or AC209987.4_FG002 or GRMZM2G070109 or AC209987.4_FG002 or GRMZM2G350020 or AC209987.4_FG002 or AC205536.3_FG003 or AC209987.4_FG002 or GRMZM2G004161 or AC209987.4_FG002 or GRMZM2G078373 or AC209987.4_FG002 or AC210173.4_FG005 or AC209987.4_FG002 or AC209987.4_FG002 or GRMZM2G012966 or GRMZM2G075161 or GRMZM2G159353 or GRMZM2G075161 or GRMZM2G470442 or GRMZM2G075161 or GRMZM2G143235 or GRMZM2G075161 or GRMZM2G103773 or GRMZM2G075161 or GRMZM2G140915 or GRMZM2G075161 or GRMZM2G058925 or GRMZM2G075161 or GRMZM2G015542 or GRMZM2G075161 or GRMZM2G013956 or GRMZM2G075161 or GRMZM2G431288 or GRMZM2G075161 or GRMZM2G013357 or GRMZM2G075161 or GRMZM2G057086 or GRMZM2G075161 or GRMZM2G012391 or GRMZM2G075161 or GRMZM2G167986 or GRMZM2G075161 or GRMZM2G013082 or GRMZM2G075161 or GRMZM2G070109 or GRMZM2G075161 or GRMZM2G350020 or GRMZM2G075161 or AC205536.3_FG003 or GRMZM2G075161 or GRMZM2G004161 or GRMZM2G075161 or GRMZM2G078373 or GRMZM2G075161 or AC210173.4_FG005 or GRMZM2G075161 or GRMZM2G075161 or GRMZM2G012966 or GRMZM2G159353 or GRMZM2G470442 or GRMZM2G159353 or GRMZM2G143235 or GRMZM2G159353 or GRMZM2G103773 or GRMZM2G159353 or GRMZM2G140915 or GRMZM2G159353 or GRMZM2G058925 or GRMZM2G159353 or GRMZM2G015542 or GRMZM2G159353 or GRMZM2G013956 or GRMZM2G159353 or GRMZM2G431288 or GRMZM2G159353 or GRMZM2G013357 or GRMZM2G159353 or GRMZM2G057086 or GRMZM2G159353 or GRMZM2G012391 or GRMZM2G159353 or GRMZM2G167986 or GRMZM2G159353 or GRMZM2G013082 or GRMZM2G159353 or GRMZM2G070109 or GRMZM2G159353 or GRMZM2G350020 or GRMZM2G159353 or AC205536.3_FG003 or GRMZM2G159353 or GRMZM2G004161 or GRMZM2G159353 or GRMZM2G078373 or GRMZM2G159353 or AC210173.4_FG005 or GRMZM2G159353 or GRMZM2G159353 or GRMZM2G012966 or GRMZM2G470442 or GRMZM2G143235 or GRMZM2G470442 or GRMZM2G103773 or GRMZM2G470442 or GRMZM2G140915 or GRMZM2G470442 or GRMZM2G058925 or GRMZM2G470442 or GRMZM2G015542 or GRMZM2G470442 or GRMZM2G013956 or GRMZM2G470442 or GRMZM2G431288 or GRMZM2G470442 or GRMZM2G013357 or GRMZM2G470442 or GRMZM2G057086 or GRMZM2G470442 or GRMZM2G012391 or GRMZM2G470442 or GRMZM2G167986 or GRMZM2G470442 or GRMZM2G013082 or GRMZM2G470442 or GRMZM2G070109 or GRMZM2G470442 or GRMZM2G350020 or GRMZM2G470442 or AC205536.3_FG003 or GRMZM2G470442 or GRMZM2G004161 or GRMZM2G470442 or GRMZM2G078373 or GRMZM2G470442 or AC210173.4_FG005 or GRMZM2G470442 or GRMZM2G470442 or GRMZM2G012966 or GRMZM2G143235 or GRMZM2G103773 or GRMZM2G143235 or GRMZM2G140915 or GRMZM2G143235 or GRMZM2G058925 or GRMZM2G143235 or GRMZM2G015542 or GRMZM2G143235 or GRMZM2G013956 or GRMZM2G143235 or GRMZM2G431288 or GRMZM2G143235 or GRMZM2G013357 or GRMZM2G143235 or GRMZM2G057086 or GRMZM2G143235 or GRMZM2G012391 or GRMZM2G143235 or GRMZM2G167986 or GRMZM2G143235 or GRMZM2G013082 or GRMZM2G143235 or GRMZM2G070109 or GRMZM2G143235 or GRMZM2G350020 or GRMZM2G143235 or AC205536.3_FG003 or GRMZM2G143235 or GRMZM2G004161 or GRMZM2G143235 or GRMZM2G078373 or GRMZM2G143235 or AC210173.4_FG005 or GRMZM2G143235 or GRMZM2G143235 or GRMZM2G012966 or GRMZM2G103773 or GRMZM2G140915 or GRMZM2G103773 or GRMZM2G058925 or GRMZM2G103773 or GRMZM2G015542 or GRMZM2G103773 or GRMZM2G013956 or GRMZM2G103773 or GRMZM2G431288 or GRMZM2G103773 or GRMZM2G013357 or GRMZM2G103773 or GRMZM2G057086 or GRMZM2G103773 or GRMZM2G012391 or GRMZM2G103773 or GRMZM2G167986 or GRMZM2G103773 or GRMZM2G013082 or GRMZM2G103773 or GRMZM2G070109 or GRMZM2G103773 or GRMZM2G350020 or GRMZM2G103773 or AC205536.3_FG003 or GRMZM2G103773 or GRMZM2G004161 or GRMZM2G103773 or GRMZM2G078373 or GRMZM2G103773 or AC210173.4_FG005 or GRMZM2G103773 or GRMZM2G103773 or GRMZM2G012966 or GRMZM2G140915 or GRMZM2G058925 or GRMZM2G140915 or GRMZM2G015542 or GRMZM2G140915 or GRMZM2G013956 or GRMZM2G140915 or GRMZM2G431288 or GRMZM2G140915 or GRMZM2G013357 or GRMZM2G140915 or GRMZM2G057086 or GRMZM2G140915 or GRMZM2G012391 or GRMZM2G140915 or GRMZM2G167986 or GRMZM2G140915 or GRMZM2G013082 or GRMZM2G140915 or GRMZM2G070109 or GRMZM2G140915 or GRMZM2G350020 or GRMZM2G140915 or AC205536.3_FG003 or GRMZM2G140915 or GRMZM2G004161 or GRMZM2G140915 or GRMZM2G078373 or GRMZM2G140915 or AC210173.4_FG005 or GRMZM2G140915 or GRMZM2G140915 or GRMZM2G012966 or GRMZM2G058925 or GRMZM2G015542 or GRMZM2G058925 or GRMZM2G013956 or GRMZM2G058925 or GRMZM2G431288 or GRMZM2G058925 or GRMZM2G013357 or GRMZM2G058925 or GRMZM2G057086 or GRMZM2G058925 or GRMZM2G012391 or GRMZM2G058925 or GRMZM2G167986 or GRMZM2G058925 or GRMZM2G013082 or GRMZM2G058925 or GRMZM2G070109 or GRMZM2G058925 or GRMZM2G350020 or GRMZM2G058925 or AC205536.3_FG003 or GRMZM2G058925 or GRMZM2G004161 or GRMZM2G058925 or GRMZM2G078373 or GRMZM2G058925 or AC210173.4_FG005 or GRMZM2G058925 or GRMZM2G058925 or GRMZM2G012966 or GRMZM2G015542 or GRMZM2G013956 or GRMZM2G015542 or GRMZM2G431288 or GRMZM2G015542 or GRMZM2G013357 or GRMZM2G015542 or GRMZM2G057086 or GRMZM2G015542 or GRMZM2G012391 or GRMZM2G015542 or GRMZM2G167986 or GRMZM2G015542 or GRMZM2G013082 or GRMZM2G015542 or GRMZM2G070109 or GRMZM2G015542 or GRMZM2G350020 or GRMZM2G015542 or AC205536.3_FG003 or GRMZM2G015542 or GRMZM2G004161 or GRMZM2G015542 or GRMZM2G078373 or GRMZM2G015542 or AC210173.4_FG005 or GRMZM2G015542 or GRMZM2G015542 or GRMZM2G012966 or GRMZM2G013956 or GRMZM2G431288 or GRMZM2G013956 or GRMZM2G013357 or GRMZM2G013956 or GRMZM2G057086 or GRMZM2G013956 or GRMZM2G012391 or GRMZM2G013956 or GRMZM2G167986 or GRMZM2G013956 or GRMZM2G013082 or GRMZM2G013956 or GRMZM2G070109 or GRMZM2G013956 or GRMZM2G350020 or GRMZM2G013956 or AC205536.3_FG003 or GRMZM2G013956 or GRMZM2G004161 or GRMZM2G013956 or GRMZM2G078373 or GRMZM2G013956 or AC210173.4_FG005 or GRMZM2G013956 or GRMZM2G013956 or GRMZM2G012966 or GRMZM2G431288 or GRMZM2G013357 or GRMZM2G431288 or GRMZM2G057086 or GRMZM2G431288 or GRMZM2G012391 or GRMZM2G431288 or GRMZM2G167986 or GRMZM2G431288 or GRMZM2G013082 or GRMZM2G431288 or GRMZM2G070109 or GRMZM2G431288 or GRMZM2G350020 or GRMZM2G431288 or AC205536.3_FG003 or GRMZM2G431288 or GRMZM2G004161 or GRMZM2G431288 or GRMZM2G078373 or GRMZM2G431288 or AC210173.4_FG005 or GRMZM2G431288 or GRMZM2G431288 or GRMZM2G012966 or GRMZM2G013357 or GRMZM2G057086 or GRMZM2G013357 or GRMZM2G012391 or GRMZM2G013357 or GRMZM2G167986 or GRMZM2G013357 or GRMZM2G013082 or GRMZM2G013357 or GRMZM2G070109 or GRMZM2G013357 or GRMZM2G350020 or GRMZM2G013357 or AC205536.3_FG003 or GRMZM2G013357 or GRMZM2G004161 or GRMZM2G013357 or GRMZM2G078373 or GRMZM2G013357 or AC210173.4_FG005 or GRMZM2G013357 or GRMZM2G013357 or GRMZM2G012966 or GRMZM2G057086 or GRMZM2G012391 or GRMZM2G057086 or GRMZM2G167986 or GRMZM2G057086 or GRMZM2G013082 or GRMZM2G057086 or GRMZM2G070109 or GRMZM2G057086 or GRMZM2G350020 or GRMZM2G057086 or AC205536.3_FG003 or GRMZM2G057086 or GRMZM2G004161 or GRMZM2G057086 or GRMZM2G078373 or GRMZM2G057086 or AC210173.4_FG005 or GRMZM2G057086 or GRMZM2G057086 or GRMZM2G012966 or GRMZM2G012391 or GRMZM2G167986 or GRMZM2G012391 or GRMZM2G013082 or GRMZM2G012391 or GRMZM2G070109 or GRMZM2G012391 or GRMZM2G350020 or GRMZM2G012391 or AC205536.3_FG003 or GRMZM2G012391 or GRMZM2G004161 or GRMZM2G012391 or GRMZM2G078373 or GRMZM2G012391 or AC210173.4_FG005 or GRMZM2G012391 or GRMZM2G012391 or GRMZM2G012966 or GRMZM2G167986 or GRMZM2G013082 or GRMZM2G167986 or GRMZM2G070109 or GRMZM2G167986 or GRMZM2G350020 or GRMZM2G167986 or AC205536.3_FG003 or GRMZM2G167986 or GRMZM2G004161 or GRMZM2G167986 or GRMZM2G078373 or GRMZM2G167986 or AC210173.4_FG005 or GRMZM2G167986 or GRMZM2G167986 or GRMZM2G012966 or GRMZM2G013082 or GRMZM2G070109 or GRMZM2G013082 or GRMZM2G350020 or GRMZM2G013082 or AC205536.3_FG003 or GRMZM2G013082 or GRMZM2G004161 or GRMZM2G013082 or GRMZM2G078373 or GRMZM2G013082 or AC210173.4_FG005 or GRMZM2G013082 or GRMZM2G013082 or GRMZM2G012966 or GRMZM2G070109 or GRMZM2G350020 or GRMZM2G070109 or AC205536.3_FG003 or GRMZM2G070109 or GRMZM2G004161 or GRMZM2G070109 or GRMZM2G078373 or GRMZM2G070109 or AC210173.4_FG005 or GRMZM2G070109 or GRMZM2G070109 or GRMZM2G012966 or GRMZM2G350020 or AC205536.3_FG003 or GRMZM2G350020 or GRMZM2G004161 or GRMZM2G350020 or GRMZM2G078373 or GRMZM2G350020 or AC210173.4_FG005 or GRMZM2G350020 or GRMZM2G350020 or GRMZM2G012966 or AC205536.3_FG003 or GRMZM2G004161 or AC205536.3_FG003 or GRMZM2G078373 or AC205536.3_FG003 or AC210173.4_FG005 or AC205536.3_FG003 or AC205536.3_FG003 or GRMZM2G012966 or GRMZM2G004161 or GRMZM2G078373 or GRMZM2G004161 or AC210173.4_FG005 or GRMZM2G004161 or GRMZM2G004161 or GRMZM2G012966 or GRMZM2G078373 or AC210173.4_FG005 or GRMZM2G078373 or GRMZM2G078373 or GRMZM2G012966 or AC210173.4_FG005 or AC210173.4_FG005 or GRMZM2G012966 or GRMZM2G012966